Transport reactions in Homo sapiens (part 11 of 21)
Subsystem of blankName (saracardoso/Metabolic_Models), a genome-scale metabolic model of Homo sapiens. It holds 4034 reactions and 586 genes.

1706. MAR07540
   chondroitin sulfate D (GlcNAc6S-GlcA2S) proteoglycan [extracellular] -> chondroitin sulfate D (GlcNAc6S-GlcA2S) proteoglycan [lysosome]

1707. MAR07555
   chondroitin sulfate E (GalNAc4,6diS-GlcA) proteoglycan [Golgi apparatus] -> chondroitin sulfate E (GalNAc4,6diS-GlcA) proteoglycan [extracellular] Closed in the default model.

1708. MAR07556
   chondroitin sulfate E (GalNAc4,6diS-GlcA) proteoglycan [extracellular] -> chondroitin sulfate E (GalNAc4,6diS-GlcA) proteoglycan [lysosome]

1709. MAR07579
   PA6 [Golgi apparatus] -> PA6 [extracellular] Closed in the default model.

1710. MAR07581
   PA6 [extracellular] -> PA6 [lysosome] Closed in the default model.

1711. MAR07583
   n2m2nmasn [Golgi apparatus] <-> n2m2nmasn [extracellular]

1712. MAR07584
   n2m2nmasn [extracellular] -> n2m2nmasn [lysosome]

1713. MAR07608
   2-acetyl-1-alkyl-sn-glycero-3-phosphocholine [cytosol] -> 2-acetyl-1-alkyl-sn-glycero-3-phosphocholine [extracellular] Closed in the default model.

1714. MAR07609
   1-organyl-2-lyso-sn-glycero-3-phosphocholine [cytosol] -> 1-organyl-2-lyso-sn-glycero-3-phosphocholine [extracellular] Closed in the default model.

1715. MAR07634
   3 5-hydroxy-L-tryptophan [cytosol] + 2 ATP [cytosol] + 2 H2O [cytosol] -> 3 5-hydroxy-L-tryptophan [extracellular] + 2 ADP [cytosol] + 2 H+ [cytosol] + 2 Pi [cytosol]
   Genes: SLC18A1 or SLC18A2

1716. MAR07635
   3 adrenaline [cytosol] + 2 ATP [cytosol] + 2 H2O [cytosol] -> 2 ADP [cytosol] + 3 adrenaline [extracellular] + 2 H+ [cytosol] + 2 Pi [cytosol]
   Genes: SLC18A1 or SLC18A2

1717. MAR07679
   1-methylnicotinamide [cytosol] + ATP [cytosol] + H2O [cytosol] -> 1-methylnicotinamide [extracellular] + ADP [cytosol] + H+ [cytosol] + Pi [cytosol]

1718. MAR07680
   cys-gly [extracellular] + 2 H+ [extracellular] -> cys-gly [cytosol] + 2 H+ [cytosol]
   Genes: SLC15A1 or SLC15A2 Closed in the default model.

1719. MAR07690
   PNP [cytosol] -> PNP [extracellular] Closed in the default model.

1720. MAR07691
   ATP [cytosol] + cAMP [cytosol] + H2O [cytosol] -> ADP [cytosol] + cAMP [extracellular] + H+ [cytosol] + Pi [cytosol]
   Genes: ABCC5 or ABCC11 or ABCC4

1721. MAR07692
   ATP [cytosol] + cGMP [cytosol] + H2O [cytosol] -> ADP [cytosol] + cGMP [extracellular] + H+ [cytosol] + Pi [cytosol]
   Genes: ABCC5 or ABCC11 or ABCC4

1722. MAR07735
   heme [cytosol] -> heme [extracellular]
   Genes: SLC46A1
   Evidence: PMID 17129779 Closed in the default model.

1723. MAR07774
   NAD+ [cytosol] -> NAD+ [extracellular]

1724. MAR07781
   ADP [cytosol] -> ADP [extracellular]

1725. MAR07787
   CTP [cytosol] -> CTP [extracellular] Closed in the default model.

1726. MAR07798
   CO [cytosol] <-> CO [extracellular]

1727. MAR07896
   ethanolamine [cytosol] <-> ethanolamine [extracellular]

1728. MAR07898
   ITP [cytosol] <-> ITP [extracellular]

1729. MAR07900
   dITP [cytosol] <-> dITP [extracellular]

1730. MAR07903
   malonate [cytosol] -> malonate [extracellular] Closed in the default model.

1731. MAR07904
   Na+ [extracellular] + selenate [extracellular] -> Na+ [cytosol] + selenate [cytosol]
   Genes: SLC13A1

1732. MAR07905
   ADP-ribose [cytosol] -> ADP-ribose [extracellular]
   Genes: CD38 Closed in the default model.

1733. MAR07906
   dihydroneopterin [cytosol] -> dihydroneopterin [extracellular] Closed in the default model.

1734. MAR07961
   6beta-hydroxytestosterone [cytosol] -> 6beta-hydroxytestosterone [extracellular] Closed in the default model.

1735. MAR07964
   ATP [cytosol] + estrone-glucuronide [cytosol] + H2O [cytosol] -> ADP [cytosol] + estrone-glucuronide [extracellular] + H+ [cytosol] + Pi [cytosol]
   Genes: ABCC3 Closed in the default model.

1736. MAR07967
   androsterone-glucuronide [cytosol] + ATP [cytosol] + H2O [cytosol] -> ADP [cytosol] + androsterone-glucuronide [extracellular] + H+ [cytosol] + Pi [cytosol]
   Genes: ABCC1

1737. MAR07975
   5alpha-dihydrotestosterone-sulfate [cytosol] -> 5alpha-dihydrotestosterone-sulfate [extracellular] Closed in the default model.

1738. MAR07979
   testosterone sulfate [cytosol] -> testosterone sulfate [extracellular] Closed in the default model.

1739. MAR07982
   ATP [cytosol] + etiocholan-3alpha-ol-17-one 3-glucuronide [cytosol] + H2O [cytosol] -> ADP [cytosol] + etiocholan-3alpha-ol-17-one 3-glucuronide [extracellular] + H+ [cytosol] + Pi [cytosol]
   Genes: ABCC1

1740. MAR07986
   16-glucuronide-estriol [cytosol] + ATP [cytosol] + H2O [cytosol] -> 16-glucuronide-estriol [extracellular] + ADP [cytosol] + H+ [cytosol] + Pi [cytosol]
   Genes: ABCC1

1741. MAR07990
   5alpha-dihydrotestosterone-glucuronide [cytosol] + ATP [cytosol] + H2O [cytosol] -> 5alpha-dihydrotestosterone-glucuronide [extracellular] + ADP [cytosol] + H+ [cytosol] + Pi [cytosol]
   Genes: ABCC1

1742. MAR07994
   vitamin D2 [cytosol] <-> vitamin D2 [extracellular]

1743. MAR07997
   25-hydroxyvitamin D2 [cytosol] <-> 25-hydroxyvitamin D2 [extracellular]

1744. MAR08010
   calcidiol [cytosol] <-> calcidiol [extracellular]

1745. MAR08023
   [protein]-L-lysine [cytosol] -> [protein]-L-lysine [extracellular] Closed in the default model.

1746. Peptide (Lysine) Nuclear Transport via Diffusion, EC 3.1.4.17
   [protein]-L-lysine [extracellular] -> [protein]-L-lysine [nucleus] Closed in the default model.

1747. MAR08024
   [protein]-L-lysine [cytosol] <-> [protein]-L-lysine [nucleus]

1748. MAR08031
   debrisoquin [cytosol] <-> debrisoquin [extracellular]
   Genes: SLC22A2

1749. MAR08033
   4-hydroxy-debrisoquine [cytosol] <-> 4-hydroxy-debrisoquine [extracellular]

1750. MAR08035
   4-nitrocatechol [cytosol] -> 4-nitrocatechol [extracellular] Closed in the default model.

1751. MAR08039
   coumarin [cytosol] -> coumarin [extracellular] Closed in the default model.

1752. MAR08041
   umbelliferone [cytosol] -> umbelliferone [extracellular] Closed in the default model.

1753. MAR08042
   antipyrine [cytosol] <-> antipyrine [extracellular]

1754. MAR08044
   edaravone [cytosol] <-> edaravone [extracellular]

1755. MAR08045
   omeprazole [cytosol] <-> omeprazole [extracellular]

1756. MAR08047
   5-hydroxy-omeprazole [cytosol] <-> 5-hydroxy-omeprazole [extracellular]

1757. MAR08048
   paclitaxel [cytosol] -> paclitaxel [extracellular] Closed in the default model.

1758. MAR08050
   6-hydroxypaclitaxel [cytosol] -> 6-hydroxypaclitaxel [extracellular] Closed in the default model.

1759. MAR08051
   tolbutamide [cytosol] -> tolbutamide [extracellular] Closed in the default model.

1760. MAR08053
   4-hydroxy-tolbutamide [cytosol] -> 4-hydroxy-tolbutamide [extracellular] Closed in the default model.

1761. MAR08054
   nifedipine [cytosol] -> nifedipine [extracellular] Closed in the default model.

1762. MAR08056
   hydroxy-nifedipine [cytosol] -> hydroxy-nifedipine [extracellular] Closed in the default model.

1763. MAR08057
   ebastine [cytosol] <-> ebastine [extracellular]

1764. MAR08061
   hydroxylated-ebastine [cytosol] <-> hydroxylated-ebastine [extracellular]

1765. MAR08073
   deoxyribose [cytosol] -> deoxyribose [extracellular] Closed in the default model.

1766. MAR08079
   2-methylcitrate [cytosol] <-> 2-methylcitrate [extracellular]

1767. MAR08080
   3,4-dihydroxyphenylethyleneglycol [cytosol] <-> 3,4-dihydroxyphenylethyleneglycol [extracellular]

1768. MAR08095
   norepinephrine sulfate [cytosol] -> norepinephrine sulfate [extracellular]

1769. MAR08101
   4-nitrophenyl-sulfate [cytosol] -> 4-nitrophenyl-sulfate [extracellular] Closed in the default model.

1770. MAR08103
   4-pyridoxate [cytosol] + ATP [cytosol] + H2O [cytosol] -> 4-pyridoxate [extracellular] + ADP [cytosol] + H+ [cytosol] + Pi [cytosol]

1771. MAR08104
   5-alpha-dihydrotestosterone [cytosol] <-> 5-alpha-dihydrotestosterone [extracellular]

1772. MAR08154
   gal-glcnac-gal-globoside [cytosol] -> gal-glcnac-gal-globoside [extracellular] Closed in the default model.

1773. MAR08158
   sialyl(1,3)-sialyl(2,6)-galactosylgloboside [cytosol] -> sialyl(1,3)-sialyl(2,6)-galactosylgloboside [extracellular] Closed in the default model.

1774. MAR08161
   sialyl(2,3)-sialyl(2,6)-galactosylgloboside [cytosol] -> sialyl(2,3)-sialyl(2,6)-galactosylgloboside [extracellular] Closed in the default model.

1775. MAR08164
   disialylgalactosylgloboside [cytosol] -> disialylgalactosylgloboside [extracellular] Closed in the default model.

1776. MAR08214
   digalactosylceramidesulfate [cytosol] -> digalactosylceramidesulfate [extracellular] Closed in the default model.

1777. MAR08223
   fucosyl-galactosylgloboside [cytosol] -> fucosyl-galactosylgloboside [extracellular] Closed in the default model.

1778. MAR08225
   acetyl-CoA [cytosol] -> acetyl-CoA [Golgi apparatus]
   Genes: SLC33A1 Closed in the default model.

1779. MAR08229
   9-O-acetylated-GD3 [cytosol] -> 9-O-acetylated-GD3 [extracellular] Closed in the default model.

1780. MAR08231
   9-O-acetylated-GT3 [cytosol] -> 9-O-acetylated-GT3 [extracellular] Closed in the default model.

1781. MAR08240
   sphinganine-1-phosphate [cytosol] <-> sphinganine-1-phosphate [extracellular]

1782. MAR08247
   sphingosylphosphorylcholine [cytosol] -> sphingosylphosphorylcholine [extracellular] Closed in the default model.

1783. MAR08253
   galgalgalthcrm heparan sulfate [cytosol] -> galgalgalthcrm heparan sulfate [extracellular] Closed in the default model.

1784. MAR08266
   fucacgalfucgalacglcgalgluside heparan sulfate [cytosol] -> fucacgalfucgalacglcgalgluside heparan sulfate [extracellular] Closed in the default model.

1785. MAR08270
   fucgalfucgalacglcgalgluside heparan sulfate [cytosol] -> fucgalfucgalacglcgalgluside heparan sulfate [extracellular] Closed in the default model.

1786. MAR08273
   glycolipid [cytosol] -> glycolipid [extracellular] Closed in the default model.

1787. MAR08283
   galfuc12gal14acglcgalgluside heparan sulfate [cytosol] -> galfuc12gal14acglcgalgluside heparan sulfate [extracellular] Closed in the default model.

1788. MAR08290
   type III A glycolipid [cytosol] -> type III A glycolipid [extracellular] Closed in the default model.

1789. MAR08297
   type IIIAb [cytosol] -> type IIIAb [extracellular] Closed in the default model.

1790. MAR08300
   galfucgalacglcgal14acglcgalgluside heparan sulfate [cytosol] -> galfucgalacglcgal14acglcgalgluside heparan sulfate [extracellular] Closed in the default model.

1791. MAR08304
   galgalfucfucgalacglcgalacglcgal14acglcgalgluside heparan sulfate [cytosol] <-> galgalfucfucgalacglcgalacglcgal14acglcgalgluside heparan sulfate [extracellular]

1792. MAR08311
   fucfucfucgalacglc13galacglcgal14acglcgalgluside heparan sulfate [cytosol] -> fucfucfucgalacglc13galacglcgal14acglcgalgluside heparan sulfate [extracellular] Closed in the default model.

1793. MAR08313
   fucfuc132galacglcgal14acglcgalgluside heparan sulfate [cytosol] -> fucfuc132galacglcgal14acglcgalgluside heparan sulfate [extracellular] Closed in the default model.

1794. MAR08315
   fucfucfucgalacglcgal14acglcgalgluside heparan sulfate [cytosol] -> fucfucfucgalacglcgal14acglcgalgluside heparan sulfate [extracellular] Closed in the default model.

1795. MAR08321
   IV3Neu5Ac,III4Fuc-Lc4Cer [cytosol] -> IV3Neu5Ac,III4Fuc-Lc4Cer [extracellular] Closed in the default model.

1796. MAR08324
   lacto-N-fucopentaosyl-III-ceramide [cytosol] -> lacto-N-fucopentaosyl-III-ceramide [extracellular] Closed in the default model.

1797. MAR08329
   3,8-LD1 [cytosol] -> 3,8-LD1 [extracellular] Closed in the default model.

1798. MAR08336
   III3Fuc-nLc6Cer [cytosol] -> III3Fuc-nLc6Cer [extracellular] Closed in the default model.

1799. MAR08339
   VI3NeuAc-nLc6Cer [cytosol] -> VI3NeuAc-nLc6Cer [extracellular] Closed in the default model.

1800. MAR08340
   L-arabinose [cytosol] <-> L-arabinose [extracellular]

1801. MAR08343
   L-arabitol [cytosol] -> L-arabitol [extracellular]

1802. MAR08374
   chitin-component [cytosol] -> chitin-component [extracellular] Closed in the default model.

1803. MAR08408
   H2O2 [cytosol] -> H2O2 [extracellular] Closed in the default model.

1804. MAR08420
   2,6-dimethylheptanoyl-carnitine [cytosol] -> 2,6-dimethylheptanoyl-carnitine [extracellular] Closed in the default model.

1805. MAR08520
   1-alkyl-2-lysoglycerol-3-phosphocholine [cytosol] -> 1-alkyl-2-lysoglycerol-3-phosphocholine [extracellular] Closed in the default model.

1806. MAR08536
   tyramine-O-sulfate [cytosol] -> tyramine-O-sulfate [extracellular] Closed in the default model.

1807. MAR08567
   maltodecaose [cytosol] -> maltodecaose [extracellular] Closed in the default model.

1808. MAR08586
   maltose [cytosol] <-> maltose [extracellular]
   Genes: SLC2A3

1809. MAR08593
   androsterone [cytosol] <-> androsterone [extracellular]

1810. MAR08595
   limonene [cytosol] <-> limonene [extracellular]

1811. MAR08597
   (-)-trans-carveol [cytosol] <-> (-)-trans-carveol [extracellular]

1812. MAR08599
   perillyl alcohol [cytosol] -> perillyl alcohol [extracellular] Closed in the default model.

1813. MAR08600
   (+)-alpha-pinene [cytosol] -> (+)-alpha-pinene [extracellular] Closed in the default model.

1814. MAR08602
   alpha-pinene-oxide [cytosol] -> alpha-pinene-oxide [extracellular] Closed in the default model.

1815. MAR08612
   aquacob(III)alamin [extracellular] -> aquacob(III)alamin [cytosol]

1816. MAR08636
   cytosine [cytosol] <-> cytosine [extracellular]
   Genes: SLC29A2

1817. MAR08678
   cortisol [cytosol] <-> cortisol [extracellular]

1818. MAR08679
   corticosterone [cytosol] <-> corticosterone [extracellular]

1819. MAR08686
   3-mercaptolactate-cysteine-disulfide [cytosol] -> 3-mercaptolactate-cysteine-disulfide [extracellular] Closed in the default model.

1820. MAR08696
   beta-carotene [cytosol] <-> beta-carotene [extracellular]

1821. MAR08723
   dopamine-3-O-sulfate [cytosol] -> dopamine-3-O-sulfate [extracellular]

1822. MAR08732
   3 Na+ [extracellular] + selenate [extracellular] -> 3 Na+ [cytosol] + selenate [cytosol]
   Genes: SLC13A1 Closed in the default model.

1823. MAR08760
   D-tagatose [extracellular] -> D-tagatose [cytosol] Closed in the default model.

1824. MAR08797
   phenylacetylglutamine [cytosol] <-> phenylacetylglutamine [extracellular]

1825. MAR08846
   dehydroascorbic acid [cytosol] <-> dehydroascorbic acid [extracellular]
   Genes: SLC2A3 or SLC2A1 or SLC2A4

1826. MAR08849
   3,5,3-triiodothyronine-4-sulfate [cytosol] -> 3,5,3-triiodothyronine-4-sulfate [extracellular] Closed in the default model.

1827. MAR08850
   ATP [cytosol] + H2O [cytosol] + testosterone glucuronide [cytosol] -> ADP [cytosol] + H+ [cytosol] + Pi [cytosol] + testosterone glucuronide [extracellular]
   Genes: ABCC1

1828. MAR08852
   testosterone [cytosol] <-> testosterone [extracellular]

1829. MAR08853
   3 Na+ [extracellular] + thiosulfate [extracellular] -> 3 Na+ [cytosol] + thiosulfate [cytosol]
   Genes: SLC13A1 Closed in the default model.

1830. MAR08854
   thromboxane A2 [cytosol] <-> thromboxane A2 [extracellular]

1831. MAR08863
   12-hydroxydodecanoic acid [cytosol] -> 12-hydroxydodecanoic acid [extracellular] Closed in the default model.

1832. MAR08864
   14-hydroxytetradecanoic acid [cytosol] -> 14-hydroxytetradecanoic acid [extracellular] Closed in the default model.

1833. MAR08865
   16-hydroxyhexadecanoic acid [cytosol] -> 16-hydroxyhexadecanoic acid [extracellular] Closed in the default model.

1834. MAR08866
   19-hydroxytestosterone [cytosol] -> 19-hydroxytestosterone [extracellular] Closed in the default model.

1835. MAR08869
   aflatoxin B1-exo-8,9-epoxide [cytosol] -> aflatoxin B1-exo-8,9-epoxide [extracellular] Closed in the default model.

1836. MAR08870
   estradiol-17beta [cytosol] <-> estradiol-17beta [extracellular]

1837. MAR08873
   IV3NeuAc,III3Fuc-nLc4Cer [cytosol] -> IV3NeuAc,III3Fuc-nLc4Cer [extracellular] Closed in the default model.

1838. MAR08878
   globoside [cytosol] <-> globoside [extracellular]

1839. MAR08881
   GD1beta [cytosol] <-> GD1beta [extracellular]

1840. MAR08883
   GD1c [cytosol] -> GD1c [extracellular] Closed in the default model.

1841. MAR08889
   betaine [extracellular] + 2 Na+ [extracellular] -> betaine [cytosol] + 2 Na+ [cytosol]
   Genes: SLC6A12 Closed in the default model.

1842. MAR08892, EC 3.6.3.10
   ATP [cytosol] + H2O [cytosol] + K+ [extracellular] -> ADP [cytosol] + H+ [cytosol] + K+ [cytosol] + Pi [cytosol]
   Genes: (ATP4A and ATP4B) or (ATP12A and ATP4B) Closed in the default model.

1843. MAR08893
   glycerate [cytosol] -> glycerate [extracellular]

1844. MAR08896
   GP1calpha [cytosol] -> GP1calpha [extracellular] Closed in the default model.

1845. MAR08898
   GP1c [cytosol] -> GP1c [extracellular] Closed in the default model.

1846. MAR08899
   GQ1balpha [cytosol] -> GQ1balpha [extracellular] Closed in the default model.

1847. MAR08901
   GQ1b [cytosol] -> GQ1b [extracellular] Closed in the default model.

1848. MAR08903
   GT1a [cytosol] -> GT1a [extracellular] Closed in the default model.

1849. MAR08905
   4-hydroxy-17beta-estradiol [cytosol] -> 4-hydroxy-17beta-estradiol [extracellular] Closed in the default model.

1850. MAR08907
   4-hydroxyphenylacetate [cytosol] <-> 4-hydroxyphenylacetate [extracellular]

1851. MAR08913
   lactose [Golgi apparatus] -> lactose [cytosol] Closed in the default model.

1852. MAR08763
   lactose [cytosol] -> lactose [lysosome] Closed in the default model.

1853. MAR08925
   Na+ [extracellular] + NH3 [cytosol] -> Na+ [cytosol] + NH3 [extracellular]
   Genes: SLC9A3 or SLC9A1 or SLC9A2 Closed in the default model.

1854. MAR08927
   (1R,2S)-naphthalene 1,2-oxide [cytosol] -> (1R,2S)-naphthalene 1,2-oxide [extracellular] Closed in the default model.

1855. MAR08931
   progesterone [cytosol] <-> progesterone [extracellular]

1856. MAR09173
   XTP [cytosol] <-> XTP [extracellular]

1857. MAR09175
   itaconate [cytosol] -> itaconate [extracellular] Closed in the default model.

1858. MAR09176
   estriol [cytosol] <-> estriol [extracellular]

1859. MAR09182
   D-arginine [cytosol] <-> D-arginine [extracellular]

1860. MAR09183
   ADP-glucose [cytosol] -> ADP-glucose [extracellular] Closed in the default model.

1861. MAR09184
   ADP-mannose [cytosol] -> ADP-mannose [extracellular] Closed in the default model.

1862. MAR09185
   D-ribulose [cytosol] -> D-ribulose [extracellular] Closed in the default model.

1863. MAR09187
   glucose-1,6-bisphosphate [cytosol] <-> glucose-1,6-bisphosphate [extracellular]

1864. MAR09188
   hyodeoxycholate [cytosol] -> hyodeoxycholate [extracellular] Closed in the default model.

1865. MAR09189
   glycodeoxycholate [cytosol] -> glycodeoxycholate [extracellular] Closed in the default model.

1866. MAR09192
   adrenaline [cytosol] -> adrenaline [extracellular]
   Genes: SLC22A2 or SLC29A4 or SLC22A1 Closed in the default model.

1867. MAR09193
   agmatine [cytosol] -> agmatine [extracellular]
   Genes: SLC22A2 Closed in the default model.

1868. MAR09608
   lipoic acid [extracellular] + 2 Na+ [extracellular] -> lipoic acid [cytosol] + 2 Na+ [cytosol]
   Genes: SLC5A6

1869. MAR09610
   Na+ [extracellular] + succinate [extracellular] -> Na+ [cytosol] + succinate [cytosol]
   Genes: SLC13A2 Closed in the default model.

1870. MAR09618
   1-methylnicotinamide [cytosol] -> 1-methylnicotinamide [extracellular]
   Genes: SLC22A2 or SLC22A1 Closed in the default model.

1871. MAR09636
   L-iduronic acid [cytosol] -> L-iduronic acid [extracellular]

1872. MAR09638
   4-aminobutanal [cytosol] <-> 4-aminobutanal [extracellular]

1873. MAR09639
   alloxan [cytosol] -> alloxan [extracellular] Closed in the default model.

1874. MAR09641
   sphingosine [cytosol] <-> sphingosine [extracellular]

1875. MAR09642
   ADP-ribose-2-phosphate [cytosol] -> ADP-ribose-2-phosphate [extracellular] Closed in the default model.

1876. MAR09643
   G00040 [cytosol] -> G00040 [extracellular] Closed in the default model.

1877. MAR09644
   G00079 [cytosol] -> G00079 [extracellular] Closed in the default model.

1878. MAR09645
   G00082 [cytosol] -> G00082 [extracellular] Closed in the default model.

1879. MAR09647
   V3(NeuAc)2-Gb5Cer [cytosol] -> V3(NeuAc)2-Gb5Cer [extracellular] Closed in the default model.

1880. MAR09651
   G00086 [cytosol] -> G00086 [extracellular] Closed in the default model.

1881. MAR09652
   homovanillate [cytosol] -> homovanillate [extracellular]

1882. MAR09656
   4-hydroxyretinoic acid [cytosol] -> 4-hydroxyretinoic acid [extracellular] Closed in the default model.

1883. MAR09657
   3-deoxy-D-glycero-D-galacto-2-nonulosonic acid [cytosol] <-> 3-deoxy-D-glycero-D-galacto-2-nonulosonic acid [extracellular]

1884. MAR09659
   eumelanin [cytosol] -> eumelanin [extracellular] Closed in the default model.

1885. MAR09720
   dolichol [cytosol] -> dolichol [extracellular] Closed in the default model.

1886. MAR09728
   glycogen [cytosol] <-> glycogen [extracellular]

1887. MAR04312
   D-glucitol [cytosol] <-> D-glucitol [extracellular]
   Genes: ARCN1 or COPE or COPA or COPB1 or COPG2 or COPG1 or COPB2

1888. MAR08430
   creatine-phosphate [mitochondria] -> creatine-phosphate [cytosol] Closed in the default model.

1889. Transport of Creatine Phosphate, Extracellular (Assumed Diffusion)
   creatine-phosphate [cytosol] <-> creatine-phosphate [extracellular]

1890. MAR08070
   (S)-3-sulfolactate [mitochondria] -> (S)-3-sulfolactate [cytosol]

1891. MAR08071
   (S)-3-sulfolactate [cytosol] -> (S)-3-sulfolactate [extracellular]

1892. MAR09015
   SAM [cytosol] -> SAM [mitochondria]
   Genes: SLC25A26
   Evidence: PMID 14674884

1893. MAR09019
   CDP [cytosol] -> CDP [mitochondria]

1894. MAR00166
   pentanoyl-CoA [cytosol] <-> pentanoyl-CoA [mitochondria]

1895. MAR00172
   heptanoyl-CoA [cytosol] -> heptanoyl-CoA [mitochondria] Closed in the default model.

1896. MAR00175
   octanoyl-CoA [cytosol] <-> octanoyl-CoA [mitochondria]

1897. MAR00178
   nonanoyl-CoA [cytosol] -> nonanoyl-CoA [mitochondria] Closed in the default model.

1898. MAR00182
   decanoyl-CoA [cytosol] <-> decanoyl-CoA [mitochondria]

1899. MAR00185
   undecanoyl-CoA [cytosol] -> undecanoyl-CoA [mitochondria] Closed in the default model.

1900. MAR00578
   acyl-CoA pool [cytosol] -> acyl-CoA pool [mitochondria]
   Evidence: PMID 1550861

1901. MAR00587
   CL pool [cytosol] <-> CL pool [mitochondria]

1902. MAR00962
   5(S)-HPETE [cytosol] <-> 5(S)-HPETE [mitochondria]

1903. MAR01145
   5-oxo-6-trans-LTB4 [cytosol] <-> 5-oxo-6-trans-LTB4 [mitochondria]

1904. MAR01173
   3-oxo-10(R)-hydroxy-octadeca-(6E,8E,12Z)-trienoate [cytosol] <-> 3-oxo-10(R)-hydroxy-octadeca-(6E,8E,12Z)-trienoate [mitochondria]

1905. MAR01187
   5-oxo-(6E)-12-epi-LTB4 [cytosol] <-> 5-oxo-(6E)-12-epi-LTB4 [mitochondria]

1906. MAR01215
   3-oxo-10(S)-hydroxy-octadeca-(6E,8E,12Z)-trienoate [cytosol] <-> 3-oxo-10(S)-hydroxy-octadeca-(6E,8E,12Z)-trienoate [mitochondria]

1907. MAR01243
   20-COOH-10,11-dihydro-LTB4 [cytosol] <-> 20-COOH-10,11-dihydro-LTB4 [mitochondria]

1908. MAR01267
   10,11-dihydro-LTB4-CoA [cytosol] -> 10,11-dihydro-LTB4-CoA [mitochondria] Closed in the default model.

1909. MAR01284
   10,11-dihydro-12-epi-LTB4 [cytosol] <-> 10,11-dihydro-12-epi-LTB4 [mitochondria]

1910. MAR01572
   HMG-CoA [cytosol] <-> HMG-CoA [mitochondria]

1911. MAR01602
   5beta-cholestan-3alpha,7alpha,12alpha-triol [cytosol] -> 5beta-cholestan-3alpha,7alpha,12alpha-triol [mitochondria]
   Evidence: PMID 12543708 Closed in the default model.

1912. MAR01925
   cholesterol-STAR [cytosol] -> cholesterol-STAR [mitochondria] Closed in the default model.

1913. MAR01930
   isocaproic-aldehyde [mitochondria] -> isocaproic-aldehyde [cytosol]

1914. MAR08100
   isocaproic-aldehyde [cytosol] <-> isocaproic-aldehyde [extracellular]

1915. MAR01936
   pregnenolone [cytosol] <-> pregnenolone [mitochondria]

1916. MAR01994
   11-deoxycortisol [cytosol] -> 11-deoxycortisol [mitochondria]
   Evidence: PMID 15583024 Closed in the default model.

1917. MAR01997
   cortisol [cytosol] <-> cortisol [mitochondria]

1918. MAR02008
   11-deoxycorticosterone [cytosol] -> 11-deoxycorticosterone [mitochondria]
   Evidence: PMID 15583024

1919. MAR02012
   aldosterone [mitochondria] -> aldosterone [cytosol]

1920. MAR02013
   aldosterone [cytosol] <-> aldosterone [extracellular]

1921. MAR02065
   estrone-2,3-quinone [cytosol] -> estrone-2,3-quinone [mitochondria] Closed in the default model.

1922. MAR02080
   estrone-3,4-quinone [cytosol] -> estrone-3,4-quinone [mitochondria] Closed in the default model.

1923. MAR02094
   17beta-estradiol-3,4-quinone [cytosol] + H+ [inner mitochondria] -> 17beta-estradiol-3,4-quinone [mitochondria] + H+ [mitochondria] Closed in the default model.

1924. MAR02105
   17beta-estradiol-2,3-quinone [cytosol] -> 17beta-estradiol-2,3-quinone [mitochondria] Closed in the default model.

1925. MAR03762
   2-methyl-3-oxopropanoate [cytosol] <-> 2-methyl-3-oxopropanoate [mitochondria]

1926. MAR03789
   methylmalonate [cytosol] -> methylmalonate [mitochondria] Closed in the default model.

1927. MAR03818
   L-glutamate 5-semialdehyde [cytosol] -> L-glutamate 5-semialdehyde [mitochondria] Closed in the default model.

1928. MAR03946
   H2O2 [cytosol] -> H2O2 [mitochondria] Closed in the default model.

1929. MAR03954
   aminoacetone [mitochondria] -> aminoacetone [cytosol]

1930. Assumed Passive Diffusion into Extracellular Space
   aminoacetone [extracellular] <-> aminoacetone [cytosol]

1931. MAR04205
   thiamin-PP [cytosol] + H+ [inner mitochondria] -> H+ [mitochondria] + thiamin-PP [mitochondria] Closed in the default model.

1932. MAR04266
   nicotinamide D-ribonucleotide [cytosol] -> nicotinamide D-ribonucleotide [mitochondria] Closed in the default model.

1933. MAR04684
   phenylacetaldehyde [cytosol] + H+ [inner mitochondria] -> H+ [mitochondria] + phenylacetaldehyde [mitochondria] Closed in the default model.

1934. MAR04720
   pantetheine [cytosol] -> pantetheine [mitochondria] Closed in the default model.

1935. MAR04729
   N-pantothenoylcysteine [cytosol] -> N-pantothenoylcysteine [mitochondria] Closed in the default model.

1936. MAR04738
   2-aminoadipate 6-semialdehyde [cytosol] + L-2-aminoadipate [mitochondria] -> 2-aminoadipate 6-semialdehyde [mitochondria] + L-2-aminoadipate [cytosol] Closed in the default model.

1937. MAR04754
   protoporphyrinogen IX [cytosol] -> protoporphyrinogen IX [mitochondria]
   Genes: ABCB6 Closed in the default model.

1938. MAR04756
   protoporphyrin [cytosol] <-> protoporphyrin [mitochondria]
   Genes: ABCB6

1939. MAR04760
   heme [cytosol] -> heme [mitochondria]
   Genes: ABCB6
   Evidence: PMID 17785948 Closed in the default model.

1940. MAR04843
   GDP [cytosol] + GTP [mitochondria] -> GDP [mitochondria] + GTP [cytosol]
   Genes: ALDH3A1 or ALDH3B2 or ALDH1A3
   Evidence: PMID 11078702 Closed in the default model.

1941. MAR04850
   dUMP [mitochondria] -> dUMP [cytosol]
   Evidence: PMID 12657464, 14519855, 16194150

1942. MAR07859
   dUMP [cytosol] <-> dUMP [nucleus]

1943. MAR04870
   malonate [cytosol] + Pi [mitochondria] -> malonate [mitochondria] + Pi [cytosol]
   Genes: SLC25A10
   Evidence: PMID 14598172, 10585886, 4424886, 4441366, 5099217, 8329439 Closed in the default model.

1944. MAR04871
   malonate [cytosol] + sulfate [mitochondria] -> malonate [mitochondria] + sulfate [cytosol]
   Genes: SLC25A10
   Evidence: PMID 14598172, 10585886, 4424886, 4441366, 5099217, 8329439 Closed in the default model.

1945. MAR04872
   malonate [cytosol] + sulfite [mitochondria] -> malonate [mitochondria] + sulfite [cytosol]
   Genes: SLC25A10
   Evidence: PMID 14598172, 10585886, 4424886, 4441366, 5099217, 8329439 Closed in the default model.

1946. MAR04874
   NH3 [cytosol] <-> NH3 [mitochondria]
   Evidence: PMID 3888072

1947. MAR04888
   H2O [cytosol] -> H2O [mitochondria]
   Genes: AQP8
   Evidence: PMID 3888072, 4684694 Closed in the default model.

1948. MAR04898
   O2 [cytosol] <-> O2 [mitochondria]

1949. MAR04905
   ATP [cytosol] + Pi [mitochondria] -> ATP [mitochondria] + Pi [cytosol]
   Evidence: PMID 8132483 Closed in the default model.

1950. MAR04914
   CoA [cytosol] <-> CoA [mitochondria]
   Genes: SLC25A16 or SLC25A42
   Evidence: PMID 14598172, 19429682

1951. MAR04922
   CO2 [cytosol] -> CO2 [mitochondria]
   Evidence: PMID 3888072, 911815 Closed in the default model.

1952. MAR04951
   urea [cytosol] -> urea [mitochondria]
   Genes: AQP9
   Evidence: PMID 10505683, 10747366, 11546670, 12571750, 12856182, 8514890, 9124577 Closed in the default model.

1953. MAR04979
   thymine [cytosol] -> thymine [mitochondria]
   Evidence: PMID 12838422, 168203, 3728675, 8438778, 12006583, 14747464, 16595656, 17187757, 17279066, 6778226, 7479738, 7419607, 1260500 Closed in the default model.

1954. MAR04998
   dGMP [mitochondria] -> dGMP [cytosol] Closed in the default model.

1955. MAR05014
   dihydrothymine [mitochondria] -> dihydrothymine [cytosol]
   Evidence: PMID 1260500 Closed in the default model.

1956. Transport of 5, 6-Dihydrothymine, Sodium Symport, EC 3.1.1.4
   dihydrothymine [cytosol] + Na+ [cytosol] -> Na+ [extracellular] + dihydrothymine [extracellular] Closed in the default model.

1957. Transport of 5, 6-Dihydrothymine, Diffusion, EC 3.1.1.4
   dihydrothymine [cytosol] -> dihydrothymine [extracellular] Closed in the default model.

1958. MAR05022
   NH4+ [cytosol] -> NH4+ [mitochondria]
   Genes: RHAG or RHBG or RHCG Closed in the default model.

1959. MAR05036
   guanosine [mitochondria] -> guanosine [cytosol]
   Genes: SLC29A1
   Evidence: PMID 12838422, 12006583, 14747464, 16595656, 17187757, 17279066, 7479738

1960. MAR05037
   guanosine [cytosol] <-> guanosine [extracellular]
   Genes: SLC29A1 or SLC29A2
   Evidence: PMID 12838422, 12006583, 14747464, 16595656, 17187757, 17279066, 7479738

1961. MAR05129
   guanosine [extracellular] + Na+ [extracellular] -> guanosine [cytosol] + Na+ [cytosol]
   Genes: SLC28A2 or SLC28A3
   Evidence: PMID 12856181, 10772724 Closed in the default model.

1962. MAR07729
   guanosine [cytosol] -> guanosine [lysosome]
   Genes: SLC29A3 Closed in the default model.

1963. MAR06360
   guanosine [extracellular] + 2 Na+ [extracellular] -> guanosine [cytosol] + 2 Na+ [cytosol]
   Genes: SLC28A3
   Evidence: PMID 12856181 Closed in the default model.

1964. Guanosine Transport in via Proton Symport Reversible
   guanosine [extracellular] + H+ [extracellular] -> guanosine [cytosol] + H+ [cytosol]
   Genes: SLC28A3 Closed in the default model.

1965. MAR05043
   Pi [cytosol] + H+ [inner mitochondria] -> H+ [mitochondria] + Pi [mitochondria]
   Genes: SLC25A3
   Evidence: PMID 14598172, 18406340, 2670944, 8132483

1966. MAR05222
   mitoApo-[ACP] [cytosol] -> mitoApo-[ACP] [mitochondria] Closed in the default model.

1967. MAR05225
   STAR [mitochondria] -> STAR [cytosol] Closed in the default model.

1968. MAR05224
   STAR [cytosol] -> STAR [lysosome] Closed in the default model.

1969. MAR05304
   dTMP [cytosol] -> dTMP [mitochondria]
   Evidence: PMID 17124168 Closed in the default model.

1970. MAR05361
   propanoyl-CoA [cytosol] <-> propanoyl-CoA [mitochondria]

1971. MAR06328
   ADP [cytosol] + ATP [mitochondria] -> ADP [mitochondria] + ATP [cytosol]
   Genes: SLC25A5 or SLC25A4 or SLC25A6
   Evidence: PMID 1459, 18406340, 8132483, 14598172 Closed in the default model.

1972. MAR06338
   ATP [mitochondria] + dATP [cytosol] -> ATP [cytosol] + dATP [mitochondria]
   Genes: SLC25A19
   Evidence: PMID 14598172

1973. MAR06339
   ATP [mitochondria] + dGTP [cytosol] -> ATP [cytosol] + dGTP [mitochondria]
   Genes: SLC25A19
   Evidence: PMID 14598172

1974. MAR06340
   ATP [mitochondria] + dUTP [cytosol] -> ATP [cytosol] + dUTP [mitochondria]
   Genes: SLC25A19
   Evidence: PMID 14598172

1975. MAR06341
   ADP [mitochondria] + dATP [cytosol] -> ADP [cytosol] + dATP [mitochondria]
   Genes: SLC25A19
   Evidence: PMID 14598172

1976. MAR06342
   ADP [mitochondria] + dGTP [cytosol] -> ADP [cytosol] + dGTP [mitochondria]
   Genes: SLC25A19
   Evidence: PMID 14598172

1977. MAR06343
   ADP [mitochondria] + dUTP [cytosol] -> ADP [cytosol] + dUTP [mitochondria]
   Genes: SLC25A19
   Evidence: PMID 14598172

1978. MAR06438
   3-carboxy-alpha-chromanol [cytosol] <-> 3-carboxy-alpha-chromanol [mitochondria]

1979. MAR06454
   gamma-carboxyethyl-hydroxychroman [mitochondria] -> gamma-carboxyethyl-hydroxychroman [cytosol]

1980. MAR06469
   13-carboxy-gamma-tocopherol [cytosol] -> 13-carboxy-gamma-tocopherol [mitochondria]

1981. MAR06513
   FAD [mitochondria] + FADH2 [cytosol] <-> FAD [cytosol] + FADH2 [mitochondria]

1982. MAR06517
   hydrogen-cyanide [cytosol] -> hydrogen-cyanide [mitochondria] Closed in the default model.

1983. MAR06890
   4-hydroxybenzoate [cytosol] <-> 4-hydroxybenzoate [mitochondria]

1984. MAR06902
   all-trans-decaprenyl-diphosphate [cytosol] <-> all-trans-decaprenyl-diphosphate [mitochondria]

1985. MAR07638
   H+ [cytosol] -> H+ [mitochondria]
   Genes: SLC25A14 or UCP1 or SLC25A27 or UCP3 or UCP2

1986. MAR07708
   glyoxalate [cytosol] -> glyoxalate [mitochondria] Closed in the default model.

1987. MAR07757
   succinyl-CoA [cytosol] + H+ [inner mitochondria] -> H+ [mitochondria] + succinyl-CoA [mitochondria]
   Genes: DBI

1988. MAR07769
   SAH [cytosol] + SAM [mitochondria] <-> SAH [mitochondria] + SAM [cytosol]
   Genes: SLC25A26
   Evidence: PMID 14674884

1989. MAR07833
   ATP [mitochondria] + dTTP [cytosol] -> ATP [cytosol] + dTTP [mitochondria]
   Genes: SLC25A19

1990. MAR07834
   ADP [mitochondria] + dTTP [cytosol] -> ADP [cytosol] + dTTP [mitochondria]
   Genes: SLC25A19

1991. MAR07845
   ADP [mitochondria] + dCTP [cytosol] -> ADP [cytosol] + dCTP [mitochondria]
   Genes: SLC25A19

1992. MAR07846
   ATP [mitochondria] + dCTP [cytosol] -> ATP [cytosol] + dCTP [mitochondria]
   Genes: SLC25A19

1993. MAR07914
   10-formyl-THF-glu(5) [mitochondria] -> 10-formyl-THF-glu(5) [cytosol] Closed in the default model.

1994. MAR07915
   10-formyl-THF-glu(5) [cytosol] -> 10-formyl-THF-glu(5) [lysosome] Closed in the default model.

1995. MAR07917
   10-formyl-THF-glu(6) [mitochondria] -> 10-formyl-THF-glu(6) [cytosol] Closed in the default model.

1996. MAR07918
   10-formyl-THF-glu(6) [cytosol] -> 10-formyl-THF-glu(6) [lysosome] Closed in the default model.

1997. MAR07923
   10-formyl-THF-glu(7) [mitochondria] -> 10-formyl-THF-glu(7) [cytosol] Closed in the default model.

1998. MAR07924
   10-formyl-THF-glu(7) [cytosol] -> 10-formyl-THF-glu(7) [lysosome] Closed in the default model.

1999. MAR07995
   vitamin D2 [cytosol] <-> vitamin D2 [mitochondria]

2000. MAR07998
   25-hydroxyvitamin D2 [cytosol] <-> 25-hydroxyvitamin D2 [mitochondria]

2001. MAR08000
   (24R)-24,25-dihydroxycalciol [mitochondria] -> (24R)-24,25-dihydroxycalciol [cytosol] Closed in the default model.

2002. MAR08007
   (24R)-24,25-dihydroxycalciol [cytosol] -> (24R)-24,25-dihydroxycalciol [extracellular] Closed in the default model.

2003. MAR08001
   24R,25-dihyoxyvitamin D2 [mitochondria] -> 24R,25-dihyoxyvitamin D2 [cytosol]

2004. MAR08002
   24R,25-dihyoxyvitamin D2 [cytosol] -> 24R,25-dihyoxyvitamin D2 [extracellular]

2005. MAR08009
   calcidiol [cytosol] <-> calcidiol [mitochondria]

2006. MAR08089
   L-3-amino-isobutanoate [mitochondria] -> L-3-amino-isobutanoate [cytosol]
   Genes: ABAT

2007. MAR08090
   L-3-amino-isobutanoate [cytosol] -> L-3-amino-isobutanoate [extracellular] Closed in the default model.

2008. 3-Amino-Isobutyrate Transport, Sodium Symport
   L-3-amino-isobutanoate [extracellular] + 2 Na+ [extracellular] -> L-3-amino-isobutanoate [cytosol] + 2 Na+ [cytosol]
   Evidence: PMID 21501141, 15058382, 18195088 Closed in the default model.

2009. 3-Amino-Isobutyrate Transport, Proton Symport
   H+ [extracellular] + L-3-amino-isobutanoate [extracellular] <-> H+ [cytosol] + L-3-amino-isobutanoate [cytosol]
   Evidence: PMID 21501141, 15058382, 18195088

2010. MAR08120
   pentaglutamyl-folate(THF) [mitochondria] -> pentaglutamyl-folate(THF) [cytosol] Closed in the default model.

2011. MAR08119
   pentaglutamyl-folate(THF) [cytosol] -> pentaglutamyl-folate(THF) [lysosome] Closed in the default model.

2012. MAR08122
   hexaglutamyl-folate(DHF) [mitochondria] -> hexaglutamyl-folate(DHF) [cytosol] Closed in the default model.

2013. MAR08121
   hexaglutamyl-folate(DHF) [cytosol] -> hexaglutamyl-folate(DHF) [lysosome] Closed in the default model.

2014. MAR08124
   hexaglutamyl-folate(THF) [mitochondria] -> hexaglutamyl-folate(THF) [cytosol] Closed in the default model.

2015. MAR08123
   hexaglutamyl-folate(THF) [cytosol] -> hexaglutamyl-folate(THF) [lysosome] Closed in the default model.

2016. MAR08126
   heptaglutamyl-folate(DHF) [mitochondria] -> heptaglutamyl-folate(DHF) [cytosol] Closed in the default model.

2017. MAR08125
   heptaglutamyl-folate(DHF) [cytosol] -> heptaglutamyl-folate(DHF) [lysosome] Closed in the default model.

2018. MAR08128
   heptaglutamyl-folate(THF) [mitochondria] -> heptaglutamyl-folate(THF) [cytosol] Closed in the default model.

2019. MAR08127
   heptaglutamyl-folate(THF) [cytosol] -> heptaglutamyl-folate(THF) [lysosome] Closed in the default model.

2020. MAR08356
   acetaldehyde [cytosol] -> acetaldehyde [mitochondria] Closed in the default model.

2021. MAR08411
   O2- [cytosol] <-> O2- [mitochondria]

2022. MAR08505
   lactaldehyde [cytosol] -> lactaldehyde [mitochondria] Closed in the default model.

2023. MAR08510
   (R)-S-lactoylglutathione [cytosol] <-> (R)-S-lactoylglutathione [mitochondria]

2024. MAR08562
   indole-3-acetaldehyde [cytosol] -> indole-3-acetaldehyde [mitochondria] Closed in the default model.

2025. MAR08614
   cob(II)alamin [cytosol] -> cob(II)alamin [mitochondria]
   Genes: MMAA